Thiamine metabolism in Bordetella pertussis Tohama I
Subsystem of Bordetella pertussis Tohama I (ModelSEED/ProjectNotebooks), a genome-scale metabolic model of Bordetella pertussis Tohama I. It holds 7 reactions and 7 genes.
The model file names no subsystems; reactions are grouped by the subsystem or pathway that their identifiers have in BiGG, VMH, KEGG or MetaCyc, so a group may be only a fragment of its pathway.

reaction | equation | compartment | EC | gene rule | PMID
rxn01538: ATP:thiamine phosphotransferase | Thiamin + ATP <=> Thiamine phosphate + ADP | cytosol | 2.7.1.89 | GAP | -
rxn02305: 2-Methyl-4-amino-5-hydroxymethylpyrimidine-diphosphate:4-methyl-5- | 4-Methyl-5--2-phosphoethyl-thiazole + H+ + 4-Amino-2-methyl-5-diphosphomethylpyrimidine <=> PPi + Thiamine phosphate | cytosol | 2.5.1.3 | peg_270 | -
rxn00438: ATP:thiamin-phosphate phosphotransferase | Thiamine phosphate + ATP <=> TPP + ADP | cytosol | 2.7.4.16 | peg_3076 | -
rxn03909: 1-Deoxy-D-xylulose-5-phosphate pyruvate-lyase (carboxylating) | Pyruvate + H+ + Glyceraldehyde3-phosphate => CO2 + 1-deoxy-D-xylulose5-phosphate | cytosol | 2.2.1.7 | peg_2471 | -
rxn07295: glycine oxidase | Glycine => 3 H+ + Iminoglycine | cytosol | 1.4.3.19 | peg_1929 | -
rxn02484: ATP:4-amino-5-hydroxymethyl-2-methylpyrimidine 5-phosphotransferase | Toxopyrimidine + ATP <=> 4-Amino-5-phosphomethyl-2-methylpyrimidine + ADP | cytosol | 2.7.1.49 | peg_271 or peg_3180 | -
rxn03108: ATP:4-amino-2-methyl-5-phosphomethylpyrimidine phosphotransferase | ATP + 4-Amino-5-phosphomethyl-2-methylpyrimidine <=> ADP + 4-Amino-2-methyl-5-diphosphomethylpyrimidine | cytosol | 2.7.4.7 | peg_271 or peg_3180 | -

Genes: peg_270, peg_3076, GAP, peg_2471, peg_1929, peg_271, peg_3180